SRR9220429.asm1 (Gibbons-Lab/2021_microbiome_course_data): Carbohydrate Metabolism
Organism: an organism or community that the file does not name
11 reactions and 9 genes.
The model file names no subsystems; reactions are grouped by the subsystem or pathway that their identifiers have in BiGG, VMH, KEGG or MetaCyc, so a group may be only a fragment of its pathway.

reaction | equation | compartment | EC | gene rule | PMID
6-phospho-beta-galactosidase | H2O + Lactose-6-phosphate <=> D-Galactose 6-phosphate + Beta-D-Glucose | cytosol | - | k141_2569_58 | -
ATP D-glucose 6-phosphotransferase | ATP + Beta-D-Glucose => ADP + Beta D glucose 6 phosphate + H+ | cytosol | - | k141_1792_4 | -
Arbutin 6-phosphate glucohydrolase | Arbutin 6-phosphate + H2O => Beta D glucose 6 phosphate + Hydroquinone | cytosol | - | k141_1749_65 | -
Acetate CoA ligase AMP-forming | Acetate + ATP => Acetyl adenylate + Diphosphate | cytosol | - | k141_2318_5 | -
Acetyl adenylate CoA ligase AMP-forming | Acetyl adenylate + CoA <=> Acetyl-CoA + AMP | cytosol | - | k141_2318_5 | -
Aldose 1-epimerase | Alpha D-glucose <=> D-Glucose | cytosol | 5.1.3.3 | k141_427_3 | -
Hexokinase (D-glucose:ATP) | ATP + D-Glucose => ADP + D-Glucose 6-phosphate + H+ | cytosol | - | k141_1792_4 | -
Hexokinase (D-fructose:ATP) | ATP + D-Fructose => ADP + D-Fructose 6-phosphate + H+ | cytosol | - | k141_2280_116 | -
NAD synthase (nh3) | ATP + Deamino-NAD+ + Ammonium => AMP + NAD+ + Diphosphate + H+ | cytosol | - | k141_2428_159 | -
Ribokinase reversible | ATP + D-Ribose => ADP + Alpha-D-Ribose 5-phosphate + H+ | cytosol | - | k141_2695_107 | -
Tagatose-6-phosphate kinase | ATP + D-Tagatose 6-phosphate => ADP + D-Tagatose 1,6-biphosphate + H+ | cytosol | - | k141_2280_118 | -

Genes: k141_2569_58, k141_2318_5, k141_1749_65, k141_1792_4, k141_427_3, k141_2280_116, k141_2428_159, k141_2695_107, k141_2280_118